# Metabolic pathways - Yersinia pestis Nepal516 (biovar Antiqua) (part 7 of 9)
KEGG pathway ypn01100
Organism: Yersinia pestis Nepal516 (biovar Antiqua) (Prokaryotes > Bacteria > Enterobacteria > Yersinia)
Genes are placed on KEGG's reference pathway by orthology. The organism may not use every step.

Further reactions:
- D-Phenylalanine <=> Phenylpyruvate. D-Phenylalanine + H2O + Quinone <=> Phenylpyruvate + Ammonia + Hydroquinone (R01374, EC 1.4.5.1). Catalysed by D-amino-acid dehydrogenase: YPN_1614.
- L-Phenylalanine <=> 2-Phenylacetamide. L-Phenylalanine + Oxygen <=> 2-Phenylacetamide + CO2 (R00698, EC 1.11.1.21). Catalysed by catalase-peroxidase: YPN_0774.
- L-Phenylalanine <=> Phenethylamine. L-Phenylalanine <=> Phenethylamine + CO2 (R00699, EC 4.1.1.28). Catalysed by aromatic-L-amino-acid/L-tryptophan decarboxylase: YPN_2783.
- 4-Hydroxyphenylacetate <=> 3,4-Dihydroxyphenylacetate. 4-Hydroxyphenylacetate + Oxygen + NADH + H+ <=> 3,4-Dihydroxyphenylacetate + NAD+ + H2O (R02698, EC 1.14.14.9). Catalysed by 4-hydroxyphenylacetate 3-monooxygenase: YPN_2354; flavin reductase (NADH): YPN_2353.
- Mandelonitrile <=> Prunasin. Prunasin + H2O <=> Mandelonitrile + D-Glucose (R02558, EC 3.2.1.21). Catalysed by beta-glucosidase: YPN_0479, YPN_1038.
- Prunasin <=> Amygdalin. Prunasin + D-Glucose <=> Amygdalin + H2O (R02985, EC 3.2.1.21). Catalysed by beta-glucosidase: YPN_0479, YPN_1038.
- Quercetin <=> Isoquercitrin. Isoquercitrin + H2O <=> Quercetin + beta-D-Glucose (R13065, EC 3.2.1.21). Catalysed by beta-glucosidase: YPN_0479, YPN_1038.
- 4-Coumaryl alcohol <=> p-Hydroxyphenyl lignin (R04007, EC 1.11.1.21). Catalysed by catalase-peroxidase: YPN_0774.
- Coniferyl alcohol <=> Guaiacyl lignin (R02596, EC 1.11.1.21). Catalysed by catalase-peroxidase: YPN_0774.
- Sinapyl alcohol <=> Syringyl lignin (R03919, EC 1.11.1.21). Catalysed by catalase-peroxidase: YPN_0774.
- Itaconate <=> Itaconyl-CoA. ATP + Itaconate + CoA <=> ADP + Orthophosphate + Itaconyl-CoA (R02404, EC 6.2.1.5). Catalysed by succinyl-CoA synthetase alpha subunit: YPN_2882; succinyl-CoA synthetase beta subunit: YPN_2883.
- Glycerone phosphate <=> Methylglyoxal. Glycerone phosphate <=> Methylglyoxal + Orthophosphate (R01016, EC 4.2.3.3). Catalysed by methylglyoxal synthase: YPN_2538.
- 2-Deoxy-5-keto-D-gluconic acid 6-phosphate <=> 2-Deoxy-5-keto-D-gluconic acid. 2-Deoxy-5-keto-D-gluconic acid + ATP <=> 2-Deoxy-5-keto-D-gluconic acid 6-phosphate + ADP (R05661, EC 2.7.1.92). Catalysed by 5-dehydro-2-deoxygluconokinase: YPN_1069.
- D-Ribulose 5-phosphate <=> D-Ribulose. ATP + D-Ribulose <=> ADP + D-Ribulose 5-phosphate (R01526, EC 2.7.1.16, 2.7.1.47). Catalysed by L-ribulokinase: YPN_1723; D-ribulokinase: YPN_3533.
- GTP <=> GMP. GTP + H2O <=> GMP + Diphosphate (R00426, EC 3.6.1.9). Catalysed by nucleoside triphosphate diphosphatase: YPN_0714.
- GTP <=> Guanosine 3'-diphosphate 5'-triphosphate. ATP + GTP <=> AMP + Guanosine 3'-diphosphate 5'-triphosphate (R00429, EC 2.7.6.5). Catalysed by GTP pyrophosphokinase: YPN_0713; GTP diphosphokinase / guanosine-3',5'-bis(diphosphate) 3'-diphosphatase: YPN_3812.
- Guanosine 3'-diphosphate 5'-triphosphate <=> Guanosine 3',5'-bis(diphosphate). Guanosine 3'-diphosphate 5'-triphosphate + H2O <=> Guanosine 3',5'-bis(diphosphate) + Orthophosphate (R03409, EC 3.6.1.11, 3.6.1.40). Catalysed by exopolyphosphatase / guanosine-5'-triphosphate,3'-diphosphate pyrophosphatase: YPN_0092, YPN_0093, YPN_1300.
- Guanosine 3',5'-bis(diphosphate) <=> GDP. Guanosine 3',5'-bis(diphosphate) + H2O <=> GDP + Diphosphate (R00336, EC 3.1.7.2). Catalysed by GTP diphosphokinase / guanosine-3',5'-bis(diphosphate) 3'-diphosphatase: YPN_3812.
- GDP <=> GTP. GTP + Pyruvate <=> GDP + Phosphoenolpyruvate (R00430, EC 2.7.1.40). Catalysed by pyruvate kinase: YPN_1541, YPN_1847.
- GTP <=> 3',5'-Cyclic GMP. GTP <=> 3',5'-Cyclic GMP + Diphosphate (R00434, EC 4.6.1.1). Catalysed by adenylate cyclase, class 1: YPN_0116; adenylate cyclase, class 2: YPN_2799.
- 3',5'-Cyclic GMP <=> GMP. 3',5'-Cyclic GMP + H2O <=> GMP (R01234, EC 3.1.4.17). Catalysed by 3',5'-cyclic-nucleotide phosphodiesterase: YPN_1184.
- GMP <=> Guanosine. ATP + Guanosine <=> ADP + GMP (R01228, EC 2.7.1.73). Catalysed by inosine kinase: YPN_0994.
- Guanine <=> GMP. GMP + Diphosphate <=> Guanine + 5-Phospho-alpha-D-ribose 1-diphosphate (R01229, EC 2.4.2.22, 2.4.2.8). Catalysed by hypoxanthine phosphoribosyltransferase: YPN_0680; xanthine phosphoribosyltransferase: YPN_0868.
- Xanthine <=> Xanthosine 5'-phosphate. Xanthosine 5'-phosphate + Diphosphate <=> Xanthine + 5-Phospho-alpha-D-ribose 1-diphosphate (R02142, EC 2.4.2.22, 2.4.2.8). Catalysed by hypoxanthine phosphoribosyltransferase: YPN_0680; xanthine phosphoribosyltransferase: YPN_0868.
- Xanthosine 5'-phosphate <=> Xanthosine. Xanthosine 5'-phosphate + H2O <=> Xanthosine + Orthophosphate (R02719, EC 3.1.3.5). Catalysed by 5'-nucleotidase: YPN_1110; 5'/3'-nucleotidase: YPN_0735; 5'-nucleotidase / UDP-sugar diphosphatase: YPN_0997, YPN_0998.
- Xanthosine <=> Xanthine. Xanthosine + Orthophosphate <=> Xanthine + alpha-D-Ribose 1-phosphate (R02297, EC 2.4.2.1). Catalysed by purine-nucleoside phosphorylase: YPN_2830; purine-nucleoside phosphorylase: YPN_0311; purine/pyrimidine-nucleoside phosphorylase: YPN_0879.
- dGTP <=> dGMP. dGTP + H2O <=> dGMP + Diphosphate (R01855, EC 3.6.1.-). Catalysed by XTP/dITP diphosphohydrolase: YPN_3142.
- dGTP <=> Deoxyguanosine. dGTP + H2O <=> Deoxyguanosine + Triphosphate (R01856, EC 3.1.5.1). Catalysed by dGTPase: YPN_0708.
- Deoxyguanosine <=> dGMP. dGMP + H2O <=> Deoxyguanosine + Orthophosphate (R01968, EC 3.1.3.5, 3.1.3.89). Catalysed by 5'-nucleotidase: YPN_1110; 5'/3'-nucleotidase: YPN_0735; 5'-deoxynucleotidase: YPN_2153; 5'-nucleotidase / UDP-sugar diphosphatase: YPN_0997, YPN_0998.
- Deoxyguanosine <=> Guanine. Deoxyguanosine + Orthophosphate <=> Guanine + 2-Deoxy-D-ribose 1-phosphate (R01969, EC 2.4.2.1). Catalysed by purine-nucleoside phosphorylase: YPN_2830; purine-nucleoside phosphorylase: YPN_0311.
- GTP <=> dGTP. GTP + Formate <=> dGTP + CO2 + H2O (R11633, EC 1.1.98.6). Catalysed by ribonucleoside-triphosphate reductase (formate): YPN_0634.
- Dihydrofolate <=> Folate. Dihydrofolate + NAD+ <=> Folate + NADH + H+ (R02235, EC 1.5.1.3). Catalysed by dihydrofolate reductase: YPN_0359.
- Folate <=> Tetrahydrofolate. Tetrahydrofolate + 2 NAD+ <=> Folate + 2 NADH + 2 H+ (R00937, EC 1.5.1.3). Catalysed by dihydrofolate reductase: YPN_0359.
- Tetrahydrofolate <=> 10-Formyltetrahydrofolate. 10-Formyltetrahydrofolate + H2O <=> Formate + Tetrahydrofolate (R00944, EC 3.5.1.10). Catalysed by formyltetrahydrofolate deformylase: YPN_1638.
- Folinic acid <=> 5,10-Methenyltetrahydrofolate. ATP + Folinic acid + H+ <=> ADP + Orthophosphate + 5,10-Methenyltetrahydrofolate (R02301, EC 6.3.3.2). Catalysed by 5-formyltetrahydrofolate cyclo-ligase: YPN_3112.
- Tetrahydrofolate <=> 10-Formyltetrahydrofolate. L-Methionyl-tRNA + 10-Formyltetrahydrofolate <=> Tetrahydrofolate + N-Formylmethionyl-tRNA (R03940, EC 2.1.2.9). Catalysed by methionyl-tRNA formyltransferase: YPN_3828.
- Tetrahydrofolate <=> 5,10-Methenyltetrahydrofolate. 5'-Phosphoribosylglycinamide + 5,10-Methenyltetrahydrofolate + H2O <=> 5'-Phosphoribosyl-N-formylglycinamide + Tetrahydrofolate (R04326, EC 2.1.2.2). Catalysed by phosphoribosylglycinamide formyltransferase 1: YPN_1309.
- Folate <=> Tetrahydrofolate. Tetrahydrofolate + 2 NADP+ <=> Folate + 2 NADPH + 2 H+ (R00940, EC 1.5.1.3). Catalysed by dihydrofolate reductase: YPN_0359.
- Dihydrofolate <=> Folate. Dihydrofolate + NADP+ <=> Folate + NADPH + H+ (R02236, EC 1.5.1.3). Catalysed by dihydrofolate reductase: YPN_0359.
- Thiosulfate <=> Sulfite. Thiosulfate + Cyanide ion <=> Sulfite + Thiocyanate (R01931, EC 2.8.1.1). Catalysed by thiosulfate/3-mercaptopyruvate sulfurtransferase: YPN_2782; thiosulfate sulfurtransferase: YPN_3946.
- P1,P4-Bis(5'-adenosyl)tetraphosphate <=> ADP. P1,P4-Bis(5'-adenosyl)tetraphosphate + H2O <=> 2 ADP (R00125, EC 3.6.1.41). Catalysed by bis(5'-nucleosyl)-tetraphosphatase (symmetrical): YPN_0364.
- AMP <=> Adenine. AMP + H2O <=> Adenine + D-Ribose 5-phosphate (R00182, EC 3.2.2.4). Catalysed by AMP nucleosidase: YPN_1749; pyrimidine/purine-5'-nucleotide nucleosidase: YPN_2969.
- Adenosine <=> Adenine. Adenosine + Orthophosphate <=> Adenine + alpha-D-Ribose 1-phosphate (R01561, EC 2.4.2.1). Catalysed by purine-nucleoside phosphorylase: YPN_2830; purine-nucleoside phosphorylase: YPN_0311; purine-nucleoside/S-methyl-5'-thioadenosine phosphorylase / adenosine deaminase: YPN_0820; purine/pyrimidine-nucleoside phosphorylase: YPN_0879.
- AMP <=> Adenine. AMP + Diphosphate <=> Adenine + 5-Phospho-alpha-D-ribose 1-diphosphate (R00190, EC 2.4.2.7). Catalysed by adenine phosphoribosyltransferase: YPN_0965, YPN_3667.
- ATP <=> AMP. ATP + H2O <=> AMP + Diphosphate (R00087, EC 3.6.1.9). Catalysed by nucleoside triphosphate diphosphatase: YPN_0714.
- ATP <=> 3',5'-Cyclic AMP. ATP <=> 3',5'-Cyclic AMP + Diphosphate (R00089, EC 4.6.1.1). Catalysed by adenylate cyclase, class 1: YPN_0116; adenylate cyclase, class 2: YPN_2799.
- 3',5'-Cyclic AMP <=> AMP. 3',5'-Cyclic AMP + H2O <=> AMP (R00191, EC 3.1.4.17, 3.1.4.53). Catalysed by 3',5'-cyclic-nucleotide phosphodiesterase: YPN_1184; 3',5'-cyclic-AMP phosphodiesterase: YPN_0524.
- dATP <=> dADP. dATP + Pyruvate <=> dADP + Phosphoenolpyruvate (R01138, EC 2.7.1.40). Catalysed by pyruvate kinase: YPN_1541, YPN_1847.
- dADP <=> dAMP. ATP + dAMP <=> ADP + dADP (R01547, EC 2.7.4.3). Catalysed by adenylate kinase: YPN_0971.
- dAMP <=> Deoxyadenosine. dAMP + H2O <=> Deoxyadenosine + Orthophosphate (R02088, EC 3.1.3.5, 3.1.3.89). Catalysed by 5'-nucleotidase: YPN_1110; 5'/3'-nucleotidase: YPN_0735; 5'-deoxynucleotidase: YPN_2153; 5'-nucleotidase / UDP-sugar diphosphatase: YPN_0997, YPN_0998.
- Deoxyadenosine <=> Adenine. Deoxyadenosine + Orthophosphate <=> Adenine + 2-Deoxy-D-ribose 1-phosphate (R02557, EC 2.4.2.1). Catalysed by purine-nucleoside phosphorylase: YPN_2830; purine-nucleoside phosphorylase: YPN_0311.
- ATP <=> dATP. ATP + Formate <=> dATP + CO2 + H2O (R11634, EC 1.1.98.6). Catalysed by ribonucleoside-triphosphate reductase (formate): YPN_0634.
- Methanesulfonic acid <=> Sulfite. Methanesulfonic acid + Reduced FMN + Oxygen <=> FMN + Sulfite + H2O + Formaldehyde (R10206, EC 1.14.14.34, 1.14.14.5). Catalysed by FMN reductase: YPN_3547; alkanesulfonate monooxygenase: YPN_3545.
- Dimethyl sulfide <=> Dimethyl sulfoxide. Dimethyl sulfide + Menaquinone + H2O <=> Dimethyl sulfoxide + Menaquinol (R09501, EC 1.8.5.3). Catalysed by anaerobic dimethyl sulfoxide reductase subunit A: YPN_0768, YPN_1417; anaerobic dimethyl sulfoxide reductase subunit B: YPN_0769, YPN_1416; anaerobic dimethyl sulfoxide reductase subunit C: YPN_0770, YPN_1415.
- L-Methionine <=> L-Methionine S-oxide. L-Methionine + Thioredoxin disulfide + H2O <=> L-Methionine S-oxide + Thioredoxin (R02025, EC 1.8.4.14). Catalysed by L-methionine (R)-S-oxide reductase: YPN_1927.
- Cob(I)yrinate a,c diamide <=> Adenosyl cobyrinate a,c diamide. Cob(I)yrinate a,c diamide + ATP <=> Adenosyl cobyrinate a,c diamide + Triphosphate (R05220, EC 2.5.1.17). Catalysed by cob(I)alamin adenosyltransferase: YPN_1681.
- 1-(5'-Phosphoribosyl)-5-amino-4-imidazolecarboxamide <=> 5-Amino-4-imidazolecarboxyamide. 1-(5'-Phosphoribosyl)-5-amino-4-imidazolecarboxamide + Diphosphate <=> 5-Amino-4-imidazolecarboxyamide + 5-Phospho-alpha-D-ribose 1-diphosphate (R04378, EC 2.4.2.7). Catalysed by adenine phosphoribosyltransferase: YPN_0965, YPN_3667.
- IMP <=> Inosine. ATP + Inosine <=> ADP + IMP (R01131, EC 2.7.1.73). Catalysed by inosine kinase: YPN_0994.
- Hypoxanthine <=> Deoxyinosine. Deoxyinosine + Orthophosphate <=> Hypoxanthine + 2-Deoxy-D-ribose 1-phosphate (R02748, EC 2.4.2.1). Catalysed by purine-nucleoside phosphorylase: YPN_2830; purine-nucleoside phosphorylase: YPN_0311.
- IMP <=> Hypoxanthine. IMP + Diphosphate <=> Hypoxanthine + 5-Phospho-alpha-D-ribose 1-diphosphate (R01132, EC 2.4.2.8). Catalysed by hypoxanthine phosphoribosyltransferase: YPN_0680.
- IMP <=> GMP. IMP + Ammonia + NADP+ <=> GMP + NADPH + H+ (R01134, EC 1.7.1.7). Catalysed by GMP reductase: YPN_0660.
- Dimethylallyl diphosphate <=> tRNA containing 6-isopentenyladenosine. Dimethylallyl diphosphate + tRNA adenine <=> Diphosphate + tRNA containing 6-isopentenyladenosine (R01122, EC 2.5.1.75). Catalysed by tRNA dimethylallyltransferase: YPN_3299.
- 3-Methyl-2-oxobutanoic acid <=> L-Valine. L-Valine + Pyruvate <=> 3-Methyl-2-oxobutanoic acid + L-Alanine (R01215, EC 2.6.1.66). Catalysed by valine--pyruvate aminotransferase: YPN_3726; alanine-synthesizing transaminase: YPN_2152.
- 2-Oxobutanoate <=> Propanoyl-CoA. 2-Oxobutanoate + CoA <=> Propanoyl-CoA + Formate (R06987, EC 2.3.1.54). Catalysed by formate C-acetyltransferase: YPN_2594.
- alpha-D-Glucose <=> D-Fructose (R00878, EC 5.3.1.5). Catalysed by xylose isomerase: YPN_3685.
- D-Fructose <=> D-Fructose 6-phosphate. ATP + D-Fructose <=> ADP + D-Fructose 6-phosphate (R00760, EC 2.7.1.4). Catalysed by fructokinase: YPN_0881.
- D-Fructose 1-phosphate <=> Glycerone phosphate. D-Fructose 1-phosphate <=> Glycerone phosphate + D-Glyceraldehyde (R02568, EC 4.1.2.13). Catalysed by fructose-bisphosphate aldolase, class II: YPN_3119, YPN_3609.
- D-Fructose 1-phosphate <=> D-Fructose 1,6-bisphosphate. ATP + D-Fructose 1-phosphate <=> ADP + D-Fructose 1,6-bisphosphate (R13203, EC 2.7.1.56). Catalysed by 1-phosphofructokinase: YPN_2680.
- D-Mannose <=> D-Mannose 6-phosphate. Protein N(pi)-phospho-L-histidine + D-Mannose <=> Protein histidine + D-Mannose 6-phosphate (R02630, EC 2.7.1.191). Catalysed by mannose PTS system EIIAB component: YPN_2365; mannose PTS system EIIC component: YPN_2366; mannose PTS system EIID component: YPN_2367.
- D-Fructose <=> D-Fructose 1-phosphate. Protein N(pi)-phospho-L-histidine + D-Fructose <=> Protein histidine + D-Fructose 1-phosphate (R03232, EC 2.7.1.202). Catalysed by fructose PTS system EIIBC or EIIC component: YPN_2679.
- alpha-D-Glucose <=> beta-D-Glucose (R01602, EC 5.1.3.3). Catalysed by aldose 1-epimerase: YPN_2865.
- beta-D-Glucose <=> beta-D-Glucose 6-phosphate. ATP + beta-D-Glucose <=> ADP + beta-D-Glucose 6-phosphate (R01600, EC 2.7.1.2). Catalysed by glucokinase: YPN_1405.
- alpha-D-Glucose 6-phosphate <=> alpha-D-Glucose. Protein N(pi)-phospho-L-histidine + D-Glucose <=> Protein histidine + alpha-D-Glucose 6-phosphate (R02738, EC 2.7.1.199). Catalysed by sugar PTS system EIIA component: YPN_1387; glucose PTS system EIICB or EIICBA component: YPN_2021.
- CTP <=> CMP. CTP + H2O <=> CMP + Diphosphate (R00515, EC 3.6.1.65, 3.6.1.9, 3.6.1.-). Catalysed by nucleoside triphosphate diphosphatase: YPN_0714; nucleoside triphosphate pyrophosphatase: YPN_3503; (d)CTP diphosphatase: YPN_1633.
- CMP <=> Cytosine. CMP + H2O <=> Cytosine + D-Ribose 5-phosphate (R00510, EC 3.2.2.10). Catalysed by pyrimidine/purine-5'-nucleotide nucleosidase: YPN_2969.
- CMP <=> Cytidine. CMP + H2O <=> Cytidine + Orthophosphate (R00511, EC 3.1.3.5, 3.1.3.-). Catalysed by 5'-nucleotidase: YPN_1110; 5'/3'-nucleotidase: YPN_0735; pyrimidine 5'-nucleotidase: YPN_1757; 5'-nucleotidase / UDP-sugar diphosphatase: YPN_0997, YPN_0998.
- Cytidine <=> Uridine. Cytidine + H2O <=> Uridine + Ammonia (R01878, EC 3.5.4.5). Catalysed by cytidine deaminase: YPN_2467.
- Uracil <=> Cytosine. Cytosine + H2O <=> Uracil + Ammonia (R00974, EC 3.5.4.1). Catalysed by cytosine/creatinine deaminase: YPN_3902.
- Cytidine <=> Cytosine. Cytidine + Orthophosphate <=> Cytosine + alpha-D-Ribose 1-phosphate (R02296, EC 2.4.2.2). Catalysed by purine/pyrimidine-nucleoside phosphorylase: YPN_0879.
- CMP <=> Cytidine. ATP + Cytidine <=> ADP + CMP (R00513, EC 2.7.1.48). Catalysed by uridine kinase: YPN_2456.
- CMP <=> Cytidine. UTP + Cytidine <=> UDP + CMP (R00516). Catalysed by uridine kinase: YPN_2456.
- CMP <=> Cytidine. GTP + Cytidine <=> GDP + CMP (R00517, EC 2.7.1.48). Catalysed by uridine kinase: YPN_2456.
- CMP <=> Cytidine. dATP + Cytidine <=> dADP + CMP (R01548). Catalysed by uridine kinase: YPN_2456.
- CMP <=> Cytidine. dGTP + Cytidine <=> dGDP + CMP (R02091). Catalysed by uridine kinase: YPN_2456.
- CMP <=> Cytidine. dCTP + Cytidine <=> dCDP + CMP (R02371). Catalysed by uridine kinase: YPN_2456.
- CMP <=> Cytidine. dUTP + Cytidine <=> dUDP + CMP (R02372). Catalysed by uridine kinase: YPN_2456.
- CDP <=> CMP. ATP + CMP <=> ADP + CDP (R00512, EC 2.7.4.25). Catalysed by CMP/dCMP kinase: YPN_2586.
- dCTP <=> dCMP. dCTP + H2O <=> dCMP + Diphosphate (R01668, EC 3.6.1.65). Catalysed by (d)CTP diphosphatase: YPN_1633.
- dCTP <=> dUTP. dCTP + H2O <=> dUTP + Ammonia (R02325, EC 3.5.4.13). Catalysed by dCTP deaminase: YPN_2455.
- dUDP <=> dUMP. ATP + dUMP <=> ADP + dUDP (R02098, EC 2.7.4.9). Catalysed by dTMP kinase: YPN_2024.
- dUTP <=> UTP. UTP + Formate <=> dUTP + CO2 + H2O (R11635, EC 1.1.98.6). Catalysed by ribonucleoside-triphosphate reductase (formate): YPN_0634.
- CTP <=> dCTP. CTP + Formate <=> dCTP + CO2 + H2O (R11636, EC 1.1.98.6). Catalysed by ribonucleoside-triphosphate reductase (formate): YPN_0634.
- L-Serine <=> D-Serine (R00589, EC 5.1.1.10). Catalysed by amino-acid racemase: YPN_2188; amino-acid racemase: YPN_1944.
- L-Serine <=> Dehydroalanine. L-Serine <=> Dehydroalanine + H2O (R00590, EC 4.3.1.17). Catalysed by L-serine dehydratase: YPN_2352.
- L-Serine <=> 5,10-Methylenetetrahydromethanopterin. L-Serine + 5,6,7,8-Tetrahydromethanopterin <=> 5,10-Methylenetetrahydromethanopterin + Glycine + H2O (R09099, EC 2.1.2.1). Catalysed by glycine hydroxymethyltransferase: YPN_1232.
- D-Glycerate <=> 2-Hydroxy-3-oxopropanoate. D-Glycerate + NAD+ <=> 2-Hydroxy-3-oxopropanoate + NADH + H+ (R01745, EC 1.1.1.60). Catalysed by 2-hydroxy-3-oxopropionate reductase: YPN_3523.
- D-Glycerate <=> 2-Hydroxy-3-oxopropanoate. D-Glycerate + NADP+ <=> 2-Hydroxy-3-oxopropanoate + NADPH + H+ (R01747, EC 1.1.1.60). Catalysed by 2-hydroxy-3-oxopropionate reductase: YPN_3523.
- Chitobiose <=> N-Acetyl-D-glucosamine. Chitobiose + H2O <=> 2 N-Acetyl-D-glucosamine (R00022, EC 3.2.1.52). Catalysed by beta-N-acetylhexosaminidase: YPN_2014; hexosaminidase: YPN_1119.
- Uroporphyrinogen I <=> Coproporphyrinogen I. Uroporphyrinogen I <=> Coproporphyrinogen I + 4 CO2 (R04972, EC 4.1.1.37). Catalysed by uroporphyrinogen decarboxylase: YPN_0231.
- Heme <=> Heme O. Heme + H2O + trans,trans-Farnesyl diphosphate <=> Heme O + Diphosphate (R07411, EC 2.5.1.141). Catalysed by heme o synthase: YPN_0923.
- Hydroxyproline <=> L-1-Pyrroline-3-hydroxy-5-carboxylate. Hydroxyproline + NAD+ <=> L-1-Pyrroline-3-hydroxy-5-carboxylate + NADH + H+ (R03291, EC 1.5.1.2). Catalysed by pyrroline-5-carboxylate reductase: YPN_3139.
- Hydroxyproline <=> L-1-Pyrroline-3-hydroxy-5-carboxylate. Hydroxyproline + NADP+ <=> L-1-Pyrroline-3-hydroxy-5-carboxylate + NADPH + H+ (R03293, EC 1.5.1.2). Catalysed by pyrroline-5-carboxylate reductase: YPN_3139.
- alpha-D-Ribose 1-phosphate <=> D-Ribose 5-phosphate (R01057, EC 5.4.2.2, 5.4.2.7). Catalysed by phosphoglucomutase: YPN_1171; phosphopentomutase: YPN_0310.
- UMP <=> UTP. UTP + H2O <=> UMP + Diphosphate (R00662, EC 3.6.1.9, 3.6.1.-). Catalysed by nucleoside triphosphate diphosphatase: YPN_0714; nucleoside triphosphate pyrophosphatase: YPN_3503; UTP pyrophosphatase: YPN_0455.
- UMP <=> Uridine. UMP + H2O <=> Uridine + Orthophosphate (R00963, EC 3.1.3.5, 3.1.3.-). Catalysed by 5'-nucleotidase: YPN_1110; 5'/3'-nucleotidase: YPN_0735; pyrimidine 5'-nucleotidase: YPN_1757; 5'-nucleotidase / UDP-sugar diphosphatase: YPN_0997, YPN_0998.
- UMP <=> Uracil. UMP + Diphosphate <=> Uracil + 5-Phospho-alpha-D-ribose 1-diphosphate (R00966, EC 2.4.2.9). Catalysed by uracil phosphoribosyltransferase: YPN_1311.
- UMP <=> Uridine. UTP + Uridine <=> UDP + UMP (R00967). Catalysed by uridine kinase: YPN_2456.
- UMP <=> Uridine. GTP + Uridine <=> GDP + UMP (R00968, EC 2.7.1.48). Catalysed by uridine kinase: YPN_2456.
- UMP <=> Uridine. ITP + Uridine <=> IDP + UMP (R00970). Catalysed by uridine kinase: YPN_2456.
- UMP <=> Uridine. dGTP + Uridine <=> dGDP + UMP (R01880). Catalysed by uridine kinase: YPN_2456.
- UMP <=> Uridine. dTTP + Uridine <=> dTDP + UMP (R02097). Catalysed by uridine kinase: YPN_2456.
- UMP <=> Uridine. dCTP + Uridine <=> dCDP + UMP (R02327). Catalysed by uridine kinase: YPN_2456.
- UMP <=> Uridine. dUTP + Uridine <=> dUDP + UMP (R02332). Catalysed by uridine kinase: YPN_2456.
- UMP <=> Uracil. UMP + H2O <=> Uracil + D-Ribose 5-phosphate (R12955, EC 3.2.2.10). Catalysed by pyrimidine/purine-5'-nucleotide nucleosidase: YPN_2969.
- Riboflavin <=> FMN. FMN + H2O <=> Riboflavin + Orthophosphate (R00548, EC 3.1.3.102, 3.1.3.2). Catalysed by 4-phytase / acid phosphatase: YPN_1982; FMN hydrolase / 5-amino-6-(5-phospho-D-ribitylamino)uracil phosphatase: YPN_0122.
- Thiamin diphosphate <=> Thiamin monophosphate. Thiamin diphosphate + H2O <=> Thiamin monophosphate + Orthophosphate (R00615, EC 3.6.1.-). Catalysed by ribosome biogenesis GTPase / thiamine phosphate phosphatase: YPN_3306.
- Thiamin diphosphate <=> Thiamin triphosphate. Thiamin diphosphate + ADP <=> Thiamin triphosphate + AMP (R11319, EC 2.7.4.3). Catalysed by adenylate kinase: YPN_0971.
- Inositol 1-phosphate <=> myo-Inositol. Inositol 1-phosphate + H2O <=> myo-Inositol + Orthophosphate (R01185, EC 3.1.3.25). Catalysed by myo-inositol-1(or 4)-monophosphatase: YPN_1238.
- myo-Inositol <=> 2,4,6/3,5-Pentahydroxycyclohexanone. myo-Inositol + NAD+ <=> 2,4,6/3,5-Pentahydroxycyclohexanone + NADH + H+ (R01183, EC 1.1.1.18). Catalysed by myo-inositol 2-dehydrogenase / D-chiro-inositol 1-dehydrogenase: YPN_1063, YPN_1064.
- 2,4,6/3,5-Pentahydroxycyclohexanone <=> 3D-3,5/4-Trihydroxycyclohexane-1,2-dione. 2,4,6/3,5-Pentahydroxycyclohexanone <=> 3D-3,5/4-Trihydroxycyclohexane-1,2-dione + H2O (R02782, EC 4.2.1.44). Catalysed by inosose dehydratase: YPN_1070.
- 3D-3,5/4-Trihydroxycyclohexane-1,2-dione <=> 5-Deoxy-D-glucuronate. 3D-3,5/4-Trihydroxycyclohexane-1,2-dione + H2O <=> 5-Deoxy-D-glucuronate (R08603, EC 3.7.1.22). Catalysed by 3D-(3,5/4)-trihydroxycyclohexane-1,2-dione acylhydrolase (decyclizing): YPN_1062.
- 5-Deoxy-D-glucuronate <=> 2-Deoxy-5-keto-D-gluconic acid (R08503, EC 5.3.1.30). Catalysed by 5-deoxy-glucuronate isomerase: YPN_1071.
- Menaquinone <=> Menaquinol. Menaquinone + H+ + NADH <=> Menaquinol + NAD+ (R02964, EC 1.6.5.2). Catalysed by NAD(P)H dehydrogenase (quinone): YPN_2266; NAD(P)H dehydrogenase (quinone): YPN_1986.
- 2-Polyprenyl-6-methoxyphenol <=> 2-Polyprenyl-6-methoxy-1,4-benzoquinone. 2-Polyprenyl-6-methoxyphenol + Oxygen <=> 2-Polyprenyl-6-methoxy-1,4-benzoquinone + H2O (R08773, EC 1.14.13.-). Catalysed by 2-octaprenyl-6-methoxyphenol hydroxylase: YPN_3108.
- 2-Polyprenyl-6-methoxy-1,4-benzoquinone <=> 2-Polyprenyl-3-methyl-6-methoxy-1,4-benzoquinone. 2-Polyprenyl-6-methoxy-1,4-benzoquinone + S-Adenosyl-L-methionine <=> 2-Polyprenyl-3-methyl-6-methoxy-1,4-benzoquinone + S-Adenosyl-L-homocysteine (R08774). Catalysed by demethylmenaquinone methyltransferase / 2-methoxy-6-polyprenyl-1,4-benzoquinol methylase: YPN_0183.
- 2-Polyprenyl-3-methyl-6-methoxy-1,4-benzoquinone <=> 2-Polyprenyl-3-methyl-5-hydroxy-6-methoxy-1,4-benzoquinone. 2-Polyprenyl-3-methyl-6-methoxy-1,4-benzoquinone + Reduced acceptor + Oxygen <=> 2-Polyprenyl-3-methyl-5-hydroxy-6-methoxy-1,4-benzoquinone + Acceptor + H2O (R08775, EC 1.14.13.-). Catalysed by 3-demethoxyubiquinol 3-hydroxylase: YPN_1107.
- Links Ubiquinol and Ubiquinone. 2 Ubiquinol + Oxygen + 4 H+ <=> 2 Ubiquinone + 2 H2O + 4 H+ (R11325, EC 7.1.1.7). Catalysed by cytochrome bd ubiquinol oxidase subunit I: YPN_2881; cytochrome bd ubiquinol oxidase subunit II: YPN_2880.
- Links Ubiquinol and Ubiquinone. 2 Ubiquinol + Oxygen + 8 H+ <=> 2 Ubiquinone + 2 H2O + 8 H+ (R11335, EC 7.1.1.3). Catalysed by cytochrome o ubiquinol oxidase subunit II: YPN_0927; cytochrome o ubiquinol oxidase subunit I: YPN_0926.
- meso-2,6-Diaminoheptanedioate <=> UDP-N-acetylmuramoyl-L-alanyl-gamma-D-glutamyl-meso-2,6-diaminopimelate. ATP + UDP-N-acetylmuramoyl-L-alanyl-D-glutamate + meso-2,6-Diaminoheptanedioate <=> ADP + Orthophosphate + UDP-N-acetylmuramoyl-L-alanyl-gamma-D-glutamyl-meso-2,6-diaminopimelate (R02788, EC 6.3.2.13). Catalysed by UDP-N-acetylmuramoyl-L-alanyl-D-glutamate--2,6-diaminopimelate ligase: YPN_0416.
- UDP-N-acetylmuramoyl-L-alanyl-gamma-D-glutamyl-meso-2,6-diaminopimelate <=> UDP-N-acetylmuramoyl-L-alanyl-D-glutamyl-6-carboxy-L-lysyl-D-alanyl-D-alanine. ATP + UDP-N-acetylmuramoyl-L-alanyl-gamma-D-glutamyl-meso-2,6-diaminopimelate + D-Alanyl-D-alanine <=> ADP + Orthophosphate + UDP-N-acetylmuramoyl-L-alanyl-D-glutamyl-6-carboxy-L-lysyl-D-alanyl-D-alanine (R04617, EC 6.3.2.10). Catalysed by UDP-N-acetylmuramoyl-tripeptide--D-alanyl-D-alanine ligase: YPN_0417.
- UDP-N-acetylmuramoyl-L-alanyl-D-glutamyl-6-carboxy-L-lysyl-D-alanyl-D-alanine <=> Undecaprenyl-diphospho-N-acetylmuramoyl-L-alanyl-D-glutamyl-meso-2,6-diaminopimeloyl-D-alanyl-D-alanine. UDP-N-acetylmuramoyl-L-alanyl-D-glutamyl-6-carboxy-L-lysyl-D-alanyl-D-alanine + di-trans,poly-cis-Undecaprenyl phosphate <=> UMP + Undecaprenyl-diphospho-N-acetylmuramoyl-L-alanyl-D-glutamyl-meso-2,6-diaminopimeloyl-D-alanyl-D-alanine (R05630, EC 2.7.8.13). Catalysed by phospho-N-acetylmuramoyl-pentapeptide-transferase: YPN_0418.
- Undecaprenyl-diphospho-N-acetylmuramoyl-L-alanyl-D-glutamyl-meso-2,6-diaminopimeloyl-D-alanyl-D-alanine <=> Undecaprenyl-diphospho-N-acetylmuramoyl-(N-acetylglucosamine)-L-alanyl-D-glutamyl-meso-2,6-diaminopimeloyl-D-alanyl-D-alanine. Undecaprenyl-diphospho-N-acetylmuramoyl-L-alanyl-D-glutamyl-meso-2,6-diaminopimeloyl-D-alanyl-D-alanine + UDP-N-acetyl-alpha-D-glucosamine <=> Undecaprenyl-diphospho-N-acetylmuramoyl-(N-acetylglucosamine)-L-alanyl-D-glutamyl-meso-2,6-diaminopimeloyl-D-alanyl-D-alanine + UDP (R05032, EC 2.4.1.227). Catalysed by UDP-N-acetylglucosamine--N-acetylmuramyl-(pentapeptide) pyrophosphoryl-undecaprenol N-acetylglucosamine transferase: YPN_0421.
- UDP-glucose <=> D-Glucose 1-phosphate. UDP-glucose + H2O <=> UMP + D-Glucose 1-phosphate (R00287, EC 3.6.1.9). Catalysed by nucleoside triphosphate diphosphatase: YPN_0714.
- Sucrose <=> D-Glucose + D-Fructose. Sucrose + H2O <=> D-Fructose + D-Glucose (R00801, EC 3.2.1.20). Catalysed by alpha-glucosidase: YPN_0889, YPN_3050.
- alpha,alpha'-Trehalose 6-phosphate <=> D-Glucose. H2O + alpha,alpha'-Trehalose 6-phosphate <=> D-Glucose + D-Glucose 6-phosphate (R00837, EC 3.2.1.93). Catalysed by trehalose-6-phosphate hydrolase: YPN_3476.
- Cellobiose <=> D-Glucose. Cellobiose + H2O <=> 2 D-Glucose (R00306, EC 3.2.1.21). Catalysed by beta-glucosidase: YPN_0479, YPN_1038.
- Cellodextrin <=> Cellobiose. Cellodextrin + (n-2) H2O <=> (n-2) D-Glucose + Cellobiose (R02887, EC 3.2.1.21). Catalysed by beta-glucosidase: YPN_0479, YPN_1038.
- beta-D-Glucoside <=> D-Glucose. beta-D-Glucoside + H2O <=> D-Glucose + ROH (R03527, EC 3.2.1.21). Catalysed by beta-glucosidase: YPN_0479, YPN_1038.
- 3-Dehydro-L-gulonate <=> 3-Dehydro-L-gulonate 6-phosphate. 3-Dehydro-L-gulonate + ATP <=> 3-Dehydro-L-gulonate 6-phosphate + ADP (R07127, EC 2.7.1.53). Catalysed by L-xylulokinase: YPN_0759.
- L-Xylulose <=> L-Xylulose 5-phosphate. ATP + L-Xylulose <=> ADP + L-Xylulose 5-phosphate (R01901, EC 2.7.1.53). Catalysed by L-xylulokinase: YPN_0759.
- L-Xylulose <=> L-Xylulose 1-phosphate. ATP + L-Xylulose <=> ADP + L-Xylulose 1-phosphate (R01902, EC 2.7.1.5). Catalysed by rhamnulokinase: YPN_3340.
- L-Xylulose 1-phosphate <=> Glycolaldehyde. L-Xylulose 1-phosphate <=> Glycerone phosphate + Glycolaldehyde (R01785, EC 4.1.2.19). Catalysed by rhamnulose-1-phosphate aldolase: YPN_3342.
- L-Arabinose <=> L-Ribulose (R01761, EC 5.3.1.4). Catalysed by L-arabinose isomerase: YPN_1722.
- O-Succinyl-L-homoserine <=> 2-Oxobutanoate. O-Succinyl-L-homoserine + H2O <=> 2-Oxobutanoate + Succinate + Ammonia (R00999, EC 2.5.1.48). Catalysed by cystathionine gamma-synthase: YPN_3740.
- O-Succinyl-L-homoserine <=> L-Homocysteine. O-Succinyl-L-homoserine + Hydrogen sulfide <=> L-Homocysteine + Succinate (R01288, EC 2.5.1.48). Catalysed by cystathionine gamma-synthase: YPN_3740.
